One subsystem of AGORA2 Enterococcus faecalis TX0470, a genome-scale metabolic model of Enterococcus faecalis TX0470, version 2.01: 14 reactions and 17 genes.

reaction | equation | compartment | EC | gene rule | PMID
NAD Kinase | ATP + NAD+ -> ADP + H+ + NADP+ | cytosol | 2.7.1.23 | HMPREF9510_RS07410 | -
NAD kinase (dTTP) | dTTP + NAD+ -> dTDP + H+ + NADP+ | cytosol | 2.7.1.23 | HMPREF9510_RS07410 | -
nicotinamide-nucleotide adenylyltransferase | ATP + H+ + NMN -> NAD+ + Diphosphate | cytosol | 2.7.7.1, 2.7.7.18 | HMPREF9510_RS13980 | -
NMN phosphatase | ADP + H+ + NMN -> ATP + N-Ribosylnicotinamide | cytosol | 3.1.3.2 | HMPREF9510_RS04490 | -
Purine-Nucleoside Phosphorylase | phosphate + N-Ribosylnicotinamide <-> H+ + Nicotinamide + alpha-D-Ribose 1-phosphate | cytosol | 2.4.2.-, 2.4.2.1 | (HMPREF9510_RS12770 or HMPREF9510_RS12775) or HMPREF9510_RS12775 or (WP_002356180.1 or WP_002356181.1) | -
nicotinamidase | H2O + Nicotinamide -> Nicotinate + Ammonium | cytosol | 3.5.1.19 | HMPREF9510_RS16685 | -
NAPRTase | H+ + Nicotinate + 5-Phospho-alpha-D-ribose 1-diphosphate -> Nicotinate D-ribonucleotide + Diphosphate | cytosol | 2.4.2.11 | WP_002356538.1 or HMPREF9510_RS07220 | -
Nicotinate-Nucleotide Adenylyltransferase | ATP + H+ + Nicotinate D-ribonucleotide -> Deamino-NAD+ + Diphosphate | cytosol | 2.7.7.1, 2.7.7.18 | 749507.3.2070.peg | -
NAD synthase (nh3) | ATP + Deamino-NAD+ + Ammonium -> AMP + H+ + NAD+ + Diphosphate | cytosol | 6.3.1.5, 6.3.5.1 | 749507.3.749.peg | -
NAD Synthase (Glutamine-Hydrolysing) | ATP + Deamino-NAD+ + L-glutamine + H2O -> AMP + L-glutamate + H+ + NAD+ + Diphosphate | cytosol | 6.3.5.1 | WP_002357271.1 | -
Nicotinate-nucleotide dimethylbenzimidazole phosphoribosyltransferase | 5,6-Dimethylbenzimidazole + Nicotinate D-ribonucleotide -> N1-(5-Phospho-alpha-D-ribosyl)-5,6-dimethylbenzimidazole + H+ + Nicotinate | cytosol | 2.4.2.21 | - | -
nucleotide phosphatase | H+ + Nicotinate + alpha-D-Ribose 1-phosphate <-> Nicotinate D-ribonucleoside + phosphate | cytosol | 2.4.2.1 | (HMPREF9510_RS12770 or HMPREF9510_RS12775) or (WP_002356181.1 or WP_002356180.1) | -
Nicotinate D-Ribonucleotide Phosphohydrolase | H2O + Nicotinate D-ribonucleotide -> Nicotinate D-ribonucleoside + phosphate | cytosol | 3.1.3.-, 3.1.3.5 | HMPREF9510_RS13205 or WP_002407366.1 | -
NADH peroxidase | Hydrogen peroxide + H+ + NADH -> 2 H2O + NAD+ | cytosol | - | (HMPREF9510_RS11695 or WP_010826914.1) or (HMPREF9510_RS11695 or WP_010826914.1) | -

Subsystem: NAD metabolism